Cardiolipin Biosynthesis CL(10:0/18:0/18:0/a-25:0) (PW180293)

Organism: Homo sapiens
Category: Metabolic

Description
Cardiolipin (CL) is an important component of the inner mitochondrial membrane where it constitutes about 20% of the total lipid composition. It is essential for the optimal function of numerous enzymes that are involved in mitochondrial energy metabolism (Wikipedia). Cardiolipin biosynthesis occurs mainly in the mitochondria, but there also exists an alternative synthesis route for CDP-diacylglycerol that takes place in the endoplasmic reticulum. This second route may supplement this pathway. All membrane-localized enzymes are coloured dark green in the image. First, dihydroxyacetone phosphate (or glycerone phosphate) from glycolysis is used by the cytosolic enzyme glycerol-3-phosphate dehydrogenase [NAD(+)] to synthesize sn-glycerol 3-phosphate. Second, the mitochondrial outer membrane enzyme glycerol-3-phosphate acyltransferase esterifies an acyl-group to the sn-1 position of sn-glycerol 3-phosphate to form 1-acyl-sn-glycerol 3-phosphate (lysophosphatidic acid or LPA). Third, the enzyme 1-acyl-sn-glycerol-3-phosphate acyltransferase converts LPA into phosphatidic acid (PA or 1,2-diacyl-sn-glycerol 3-phosphate) by esterifying an acyl-group to the sn-2 position of the glycerol backbone. PA is then transferred to the inner mitochondrial membrane to continue cardiolipin synthesis. Fourth, magnesium-dependent phosphatidate cytidylyltransferase catalyzes the conversion of PA into CDP-diacylglycerol. Fifth, CDP-diacylglycerol--glycerol-3-phosphate 3-phosphatidyltransferase synthesizes phosphatidylglycerophosphate (PGP). Sixth, phosphatidylglycerophosphatase and protein-tyrosine phosphatase dephosphorylates PGP to form phosphatidylglycerol (PG). Last, cardiolipin synthase catalyzes the synthesis of cardiolipin by transferring a phosphatidyl group from a second CDP-diacylglycerol to PG. It requires a divalent metal cation cofactor.

References
PMID 16678169, PMID 21173190, PMID 22409430, PMID 18238778, PMID 16460752